SRR9274595.asm1 (Gibbons-Lab/2021_microbiome_course_data): Lipid Metabolism
Organism: an organism or community that the file does not name
7 reactions and 3 genes.
The model file names no subsystems; reactions are grouped by the subsystem or pathway that their identifiers have in BiGG, VMH, KEGG or MetaCyc, so a group may be only a fragment of its pathway.

- D-Glucarate [extracellular space] <-> D-Glucarate [cytosol]. Transport by Glut-5 Transporter into Extracellular Space, no gene assigned.
- ATP + (R)-Glycerate -> 3-Phospho-D-glycerate + ADP + H+ in the cytosol. Glycerate kinase, encoded by k141_56_29.
- Sn-Glycero-3-phosphocholine + H2O -> Choline + Glycerol 3-phosphate + H+ in the extracellular space. Glycerophosphodiester phosphodiesterase (Glycerophosphocholine), encoded by k141_21_8.
- Glycerophosphoglycerol + H2O -> Glycerol 3-phosphate + Glycerol + H+ in the extracellular space. Glycerophosphodiester phosphodiesterase (Glycerophosphoethanolamine), encoded by k141_21_8.
- Glycerophosphoserine + H2O -> Glycerol 3-phosphate + H+ + L-Serine in the extracellular space. Glycerophosphodiester phosphodiesterase (Glycerophosphoserine), encoded by k141_21_8.
- Glycerophosphoglycerol [extracellular space] + H2O [cytosol] -> Glycerol 3-phosphate [cytosol] + Glycerol [cytosol] + H+ [cytosol]. Glycerophosphodiester phosphodiesterase (Glycerophosphoglycerol), encoded by k141_21_8.
- H2O + NAD+ <-> AMP + NMN + 2 H+ in the cytosol. NAD diphosphatase, peroxisomal, encoded by k141_26_83.

Genes: k141_56_29, k141_21_8, k141_26_83